KBase model GCF_000299455.1: Porphyrin and chlorophyll metabolism
Organism: Escherichia coli O104:H4 str. 2011C-3493
23 reactions and 18 genes.
The model file names no subsystems; reactions are grouped by the subsystem or pathway that their identifiers have in BiGG, VMH, KEGG or MetaCyc, so a group may be only a fragment of its pathway.

reaction | equation | compartment | EC | gene rule | PMID
rxn03384_c0: Uroporphyrinogen I carboxy-lyase | 4 H+ + UroporphyrinogenI <-> 4 CO2 + CoproporphyrinogenI | cytosol | 4.1.1.37 | O3K_23870 | -
rxn03535_c0: ATP:cob(I)yrinic acid-a,c-diamide Cobeta-adenosyltransferase | ATP + H+ + Cob(I)yrinate diamide <-> Triphosphate + Adenosyl cobyrinate diamide | cytosol | 2.5.1.17 | O3K_14005 | -
rxn05029_c0: ATP:cobinamide Cobeta-adenosyltransferase | ATP + H+ + Cobinamide <-> Triphosphate + Adenosyl cobinamide | cytosol | 2.5.1.17 | O3K_14005 | -
rxn03536_c0: Adenosyl cobinamide kinase | ATP + Adenosyl cobinamide <-> ADP + H+ + Adenosyl cobinamide phosphate | cytosol | 2.7.1.156 | O3K_09605 | -
rxn03537_c0: Adenosyl cobinamide phosphate guanyltransferase | GTP + Adenosyl cobinamide phosphate <-> PPi + H+ + Adenosylcobinamide-GDP | cytosol | 2.7.7.62 | O3K_09605 | -
rxn03538_c0: Adenosylcobalamin 5'-phosphate synthase | alpha-Ribazole + Adenosylcobinamide-GDP <-> H+ + GMP + Calomide | cytosol | 2.7.8.26 | O3K_09610 | -
rxn04413_c0: rxn04413 | GTP + Adenosyl cobinamide <-> GDP + H+ + Adenosyl cobinamide phosphate | cytosol | 2.7.1.156 | O3K_09605 | -
rxn00029_c0: 5-aminolevulinate hydro-lyase (adding 5-aminolevulinate and cyclizing; porphobilinogen-forming) | 2 5-Aminolevulinate -> 2 H2O + H+ + Porphobilinogen | cytosol | 4.2.1.24 | O3K_19645 | -
rxn00060_c0: porphobilinogen:(4-[2-carboxyethyl]-3-[carboxymethyl]pyrrol-2-yl)methyltransferase (hydrolysing) | H2O + 4 Porphobilinogen -> 4 NH3 + Hydroxymethylbilane | cytosol | 2.5.1.61, 4.3.1.8 | O3K_24855 | -
rxn02264_c0: Hydroxymethylbilane hydro-lyase(cyclizing) | Hydroxymethylbilane <-> H2O + UroporphyrinogenIII | cytosol | 4.2.1.75 | O3K_24860 | -
rxn02288_c0: Uroporphyrinogen-III carboxy-lyase | 4 H+ + UroporphyrinogenIII <-> 4 CO2 + CoproporphyrinogenIII | cytosol | 4.1.1.37 | O3K_23870 | -
rxn04704_c0: coproporphyrinogen-III:S-adenosyl-L-methionine oxidoreductase(decarboxylating) | 2 S-Adenosyl-L-methionine + CoproporphyrinogenIII <-> 2 CO2 + 2 L-Methionine + ProtoporphyrinogenIX + 2 5'-Deoxyadenosine | cytosol | 1.3.98.3, 1.3.99.22 | O3K_24550 | -
rxn02303_c0: Coproporphyrinogen:oxygen oxidoreductase(decarboxylating) | O2 + 2 H+ + CoproporphyrinogenIII <-> 2 H2O + 2 CO2 + ProtoporphyrinogenIX | cytosol | 1.3.3.3 | O3K_07225 | -
rxn01629_c0: (S)-4-Amino-5-oxopentanoate 4,5-aminomutase | 5-Aminolevulinate <-> L-Glutamate1-semialdehyde | cytosol | 5.4.3.8 | O3K_20790 | -
rxn06591_c0: L-glutamate-semialdehyde: NADP+ oxidoreductase(L-glutamyl-tRNA(Glu)-forming) | NADPH + H+ + L-Glutamyl-tRNA-Glu <-> NADP + L-Glutamate1-semialdehyde + tRNA-Glu | cytosol | 1.2.1.70 | O3K_14605 | -
rxn06937_c0: L-Glutamate:tRNA(Glu) ligase (AMP-forming) | ATP + L-Glutamate + tRNA-Glu -> PPi + AMP + H+ + L-Glutamyl-tRNA-Glu | cytosol | 6.1.1.17, 6.1.1.24 | O3K_07390 | -
rxn02897_c0: Nicotinate-nucleotide:dimethylbenzimidazole phospho-D-ribosyltransferase | Nicotinate ribonucleotide + Dimethylbenzimidazole <-> H+ + Niacin + alpha-Ribazole 5'-phosphate | cytosol | 2.4.2.21 | O3K_09615 | -
rxn03150_c0: alpha-ribazole 5-phosphate phosphatase | H2O + alpha-Ribazole 5'-phosphate -> Phosphate + alpha-Ribazole | cytosol | 3.1.3.73 | O3K_18400 | -
rxn02056_c0: S-Adenosyl-L-methionine:uroporphyrin-III C-methyltransferase | 2 H+ + Siroheme <-> Sirohydrochlorin + Fe2+ | cytosol | 4.99.1.4 | O3K_02225 | -
rxn00056_c0: Fe(II):oxygen oxidoreductase | O2 + 4 H+ + 4 Fe2+ <-> 2 H2O + 4 fe3 | cytosol | 1.16.3.1 | O3K_17290 | -
rxn00224_c0: protoheme ferro-lyase (protoporphyrin-forming) | Protoporphyrin + Fe2+ <-> Heme + 2 H+ | cytosol | 4.99.1.1 | O3K_19115 | -
rxn08707_c0: protoheme IX farnesyltransferase | H2O + Heme + Farnesyldiphosphate <-> PPi + H+ + hemeO | cytosol | 2.5.1.- | O3K_19350 | -
rxn02774_c0: S-Adenosyl-L-methionine:uroporphyrin-III C-methyltransferase | NAD + Precorrin 2 -> NADH + 2 H+ + Sirohydrochlorin | cytosol | 1.3.1.76 | - | -